Tyrosine metabolism - Brucella abortus BDW
KEGG pathway babb00350
Organism: Brucella abortus BDW (Prokaryotes > Bacteria > Alphaproteobacteria > Brucella)
Projected from a reference pathway through KEGG orthologs, so not all of it need apply to this organism.
Class: Metabolism > Amino acid metabolism

## Reactions
L-Tyrosine <=> 3-(4-Hydroxyphenyl)pyruvate. L-Tyrosine + 2-Oxoglutarate <=> 3-(4-Hydroxyphenyl)pyruvate + L-Glutamate (R00734, EC 2.6.1.1, 2.6.1.9). Catalysed by aspartate aminotransferase: DK48_646; histidinol-phosphate aminotransferase: DK48_1457, hisC (DK48_196).
2-Hydroxy-5-carboxymethylmuconate semialdehyde <=> 5-Carboxymethyl-2-hydroxymuconate. 2-Hydroxy-5-carboxymethylmuconate semialdehyde + NAD+ + H2O <=> 5-Carboxymethyl-2-hydroxymuconate + NADH + H+ (R04418, EC 1.2.1.60). Catalysed by 5-carboxymethyl-2-hydroxymuconic-semialdehyde dehydrogenase: hpaE (DK48_2730).
5-Carboxymethyl-2-hydroxymuconate <=> 5-Carboxy-2-oxohept-3-enedioate (R04379, EC 5.3.3.10). Catalysed by 5-carboxymethyl-2-hydroxymuconate isomerase: DK48_2729.
3-Fumarylpyruvate => Pyruvate + Fumarate. 3-Fumarylpyruvate + H2O <=> Fumarate + Pyruvate (R01085, EC 3.7.1.20). Catalysed by fumarylpyruvate hydrolase: DK48_2045.
2-Hydroxyhepta-2,4-dienedioate => 2,4-Dihydroxyhept-2-enedioate. 2-Hydroxyhepta-2,4-dienedioate + H2O <=> 2,4-Dihydroxyhept-2-enedioate (R06897, EC 4.2.1.-). Catalysed by 2-oxo-hept-3-ene-1,7-dioate hydratase: hpaH (DK48_2733).
2,4-Dihydroxyhept-2-enedioate => Succinate semialdehyde. Succinate semialdehyde + Pyruvate <=> 2,4-Dihydroxyhept-2-enedioate (R01647, EC 4.1.2.52). Catalysed by 4-hydroxy-2-oxoheptanedioate aldolase: DK48_1260, hpaI (DK48_2734).
Succinate semialdehyde => Succinate. Succinate semialdehyde + NAD+ + H2O <=> Succinate + NADH + H+ (R00713, EC 1.2.1.16). Catalysed by succinate-semialdehyde dehydrogenase / glutarate-semialdehyde dehydrogenase: DK48_2820, DK48_3018, DK48_508.
Succinate semialdehyde => Succinate. Succinate semialdehyde + NADP+ + H2O <=> Succinate + NADPH + H+ (R00714, EC 1.2.1.16, 1.2.1.79). Catalysed by succinate-semialdehyde dehydrogenase / glutarate-semialdehyde dehydrogenase: DK48_2820, DK48_3018, DK48_508.
2-Oxohept-3-enedioate => 2,4-Dihydroxyhept-2-enedioate. 2-Oxohept-3-enedioate + H2O <=> 2,4-Dihydroxyhept-2-enedioate (R04132, EC 4.2.1.-). Catalysed by 2-oxo-hept-3-ene-1,7-dioate hydratase: hpaH.
3,4-Dihydroxyphenylethyleneglycol <=> 3,4-Dihydroxymandelaldehyde. 3,4-Dihydroxyphenylethyleneglycol + NAD+ <=> 3,4-Dihydroxymandelaldehyde + NADH + H+ (R04880, EC 1.1.1.1). Catalysed by S-(hydroxymethyl)glutathione dehydrogenase / alcohol dehydrogenase: DK48_1979; alcohol dehydrogenase, propanol-preferring: DK48_1051, DK48_1909.
